Lysine biosynthesis in Polaromonas sp. EUR3 1.2.1
Subsystem of 1305734.0 (lanl/friendlyNets), a genome-scale metabolic model of Polaromonas sp. EUR3 1.2.1. It holds 12 reactions and 13 genes.
The model file names no subsystems; reactions are grouped by the subsystem or pathway that their identifiers have in BiGG, VMH, KEGG or MetaCyc, so a group may be only a fragment of its pathway.

1. N-Succinyl-L-2,6-diaminoheptanedioate:2-oxoglutarate amino-transferase (rxn03087_c0), EC 2.6.1.17
   N-Succinyl-L-2,6-diaminopimelate + 2-Oxoglutarate ⇌ N-Succinyl-L-2-amino-6-oxopimelate + L-Glutamate  (cytosol)
   Genes: MCZ8254144.1

2. N-Succinyl-LL-2,6-diaminoheptanedioate amidohydrolase (rxn01973_c0), EC 3.5.1.18
   H2O + N-Succinyl-L-2,6-diaminopimelate ⇌ LL-2,6-Diaminopimelate + Succinate  (cytosol)
   Genes: MCZ8255911.1 or MCZ8257124.1

3. LL-2,6-Diaminoheptanedioate 2-epimerase (rxn01974_c0), EC 5.1.1.7
   LL-2,6-Diaminopimelate → meso-2,6-Diaminopimelate  (cytosol)

4. UDP-N-acetylmuramoyl-L-alanyl-D-glutamate:(L)-meso-2,6-diaminoheptanedioate gamma-ligase (ADP-forming) (rxn02011_c0), EC 6.3.2.13
   meso-2,6-Diaminopimelate + UDP-N-acetylmuramoyl-L-alanyl-D-glutamate + ATP → UDP-N-acetylmuramoyl-L-alanyl-D-gamma-glutamyl-meso-2-6-diaminopimelate + ADP + Phosphate + H+  (cytosol)
   Genes: MCZ8255502.1

5. UDP-N-acetylmuramoyl-L-alanyl-D-glutamyl-meso-2,6-diaminoheptanedioate:D-alanyl-D-alanine ligase(ADP-forming) (rxn03164_c0), EC 6.3.2.10, 6.3.2.15
   ATP + Ala-Ala + UDP-N-acetylmuramoyl-L-alanyl-D-gamma-glutamyl-meso-2-6-diaminopimelate → UDP-N-acetylmuramoyl-L-alanyl-D-glutamyl-6-carboxy-L-lysyl-D-alanyl- D-alanine + ADP + Phosphate + H+  (cytosol)
   Genes: MCZ8255503.1

6. meso-2,6-diaminoheptanedioate carboxy-lyase (L-lysine-forming) (rxn00313_c0), EC 4.1.1.20
   H+ + meso-2,6-Diaminopimelate → CO2 + L-Lysine  (cytosol)
   Genes: MCZ8255960.1 or MCZ8255887.1

7. L-aspartate-4-semialdehyde hydro-lyase [adding pyruvate and cyclizing; (2S,4S)-4-hydroxy-2,3,4,5-tetrahydrodipicolinate-forming] (rxn40037_c0), EC 4.3.3.7
   Pyruvate + L-Aspartate4-semialdehyde ⇌ (2S,4S)-4-Hydroxy-2,3,4,5-tetrahydrodipicolinate + H2O + H+  (cytosol)
   Genes: MCZ8256416.1 or MCZ8257914.1 or MCZ8254391.1 or MCZ8254577.1 or MCZ8256370.1

8. 2,3,4,5-tetrahydrodipicolinate:NADP+ 4-oxidoreductase (rxn39452_c0)
   H2O + NADP + tetrahydrodipicolinate ⇌ NADPH + H+ + (2S,4S)-4-Hydroxy-2,3,4,5-tetrahydrodipicolinate  (cytosol)
   Genes: MCZ8257112.1

9. 2,3,4,5-tetrahydrodipicolinate:NAD+ 4-oxidoreductase (rxn39451_c0), EC 1.17.1.8
   H2O + NAD + tetrahydrodipicolinate ⇌ NADH + H+ + (2S,4S)-4-Hydroxy-2,3,4,5-tetrahydrodipicolinate  (cytosol)
   Genes: MCZ8257112.1

10. rxn03012 (rxn03012_c0), EC 3.5.99.-
   L-2-Amino-6-oxopimelate → H2O + H+ + tetrahydrodipicolinate  (cytosol)

11. 2,3,4,5-Tetrahydrodipicolinate:NADP+ oxidoreductase (rxn02929_c0), EC 1.3.1.26
   tetrahydrodipicolinate + NADP ⇌ NADPH + H+ + Dihydrodipicolinate  (cytosol)
   Genes: MCZ8257112.1

12. Succinyl-CoA:2,3,4,5-tetrahydropyridine-2,6-dicarboxylate N-succinyltransferase (rxn03031_c0), EC 2.3.1.117
   H2O + Succinyl-CoA + tetrahydrodipicolinate → CoA + N-Succinyl-L-2-amino-6-oxopimelate  (cytosol)